A KEGG organism pathway
Organism: Pseudohalocynthiibacter aestuariivivens (Prokaryotes > Bacteria > Alphaproteobacteria > Pseudohalocynthiibacter) (part 6 of 8)
The steps and any description are KEGG's general ones. This genome's genes are matched to them by orthology.

Further reactions
* D-Ribose 5-phosphate <=> 5-Phospho-alpha-D-ribose 1-diphosphate. ATP + D-Ribose 5-phosphate <=> AMP + 5-Phospho-alpha-D-ribose 1-diphosphate (R01049, EC 2.7.6.1). Catalysed by ribose-phosphate pyrophosphokinase: G5B38_08015, G5B38_20655.
* Thiosulfate <=> Sulfate. Thiosulfate + 5 H2O + 8 Ferricytochrome c <=> 2 Sulfate + 8 Ferrocytochrome c + 10 H+ (R10151). Catalysed by L-cysteine S-thiosulfotransferase: soxA (G5B38_17690); L-cysteine S-thiosulfotransferase: soxX (G5B38_17705); S-sulfosulfanyl-L-cysteine sulfohydrolase: soxB (G5B38_17685); sulfane dehydrogenase subunit SoxC: soxC (G5B38_17680); sulfur-oxidizing protein SoxY: soxY (G5B38_17700); sulfur-oxidizing protein SoxZ: soxZ (G5B38_17695); S-disulfanyl-L-cysteine oxidoreductase SoxD: G5B38_17675.
* Hydrogen sulfide <=> Sulfur. Hydrogen sulfide + 2 Ferricytochrome c <=> Sulfur + 2 Ferrocytochrome c + 2 H+ (R09499, EC 1.8.2.3). Catalysed by sulfide dehydrogenase [flavocytochrome c] flavoprotein chain: G5B38_17665.
* 2-Oxoadipate <=> Glutaryl-CoA. 2-Oxoadipate + CoA + NAD+ <=> Glutaryl-CoA + CO2 + NADH + H+ (R01933, EC 1.2.1.-). Catalysed by dihydrolipoyl dehydrogenase: lpdA, G5B38_14880; 2-oxoglutarate dehydrogenase E2 component (dihydrolipoamide succinyltransferase): odhB.
* Malonyl-[acyl-carrier protein] + Hexadecanoyl-[acp] <=> 3-Oxostearoyl-[acp]. Hexadecanoyl-[acp] + Malonyl-[acyl-carrier protein] <=> 3-Oxostearoyl-[acp] + Acyl-carrier protein + CO2 (R07762, EC 2.3.1.179, 2.3.1.41). Catalysed by 3-oxoacyl-[acyl-carrier-protein] synthase I: G5B38_04510; 3-oxoacyl-[acyl-carrier-protein] synthase II: fabF.
* 3-Oxostearoyl-[acp] <=> (3R)-3-Hydroxyoctadecanoyl-[acyl-carrier protein]. 3-Oxostearoyl-[acp] + NADPH + H+ <=> (3R)-3-Hydroxyoctadecanoyl-[acyl-carrier protein] + NADP+ (R07763, EC 1.1.1.100). Catalysed by 3-oxoacyl-[acyl-carrier protein] reductase: G5B38_00925, G5B38_02890, fabG, G5B38_07145, G5B38_10780, G5B38_12505, G5B38_17470, G5B38_19310.
* (3R)-3-Hydroxyoctadecanoyl-[acyl-carrier protein] <=> (2E)-Octadecenoyl-[acp]. (3R)-3-Hydroxyoctadecanoyl-[acyl-carrier protein] <=> (2E)-Octadecenoyl-[acp] + H2O (R07764, EC 2.3.1.-, 4.2.1.-). Catalysed by 3-hydroxyacyl-[acyl-carrier-protein] dehydratase: fabZ.
* (2E)-Octadecenoyl-[acp] <=> Octadecanoyl-[acyl-carrier protein]. (2E)-Octadecenoyl-[acp] + NADH + H+ <=> Octadecanoyl-[acyl-carrier protein] + NAD+ (R07765, EC 1.3.1.9). Catalysed by enoyl-[acyl-carrier protein] reductase I: fabI, G5B38_04505; enoyl-[acyl-carrier protein] reductase II: G5B38_12400.
* Retinol <=> Retinal. Retinol + NAD+ <=> Retinal + NADH + H+ (R02124, EC 1.1.1.1). Catalysed by S-(hydroxymethyl)glutathione dehydrogenase / alcohol dehydrogenase: G5B38_04580, G5B38_07785, G5B38_20925; alcohol dehydrogenase, propanol-preferring: G5B38_01195.
* CoA <=> Acyl-carrier protein. CoA + Apo-[acyl-carrier protein] <=> Adenosine 3',5'-bisphosphate + Acyl-carrier protein (R01625, EC 2.7.8.7). Catalysed by holo-[acyl-carrier protein] synthase: G5B38_16340.
* Pantetheine 4'-phosphate <=> Dephospho-CoA. Dephospho-CoA + H2O <=> Pantetheine 4'-phosphate + AMP (R03036, EC 3.6.1.9). Catalysed by nucleoside triphosphate diphosphatase: mazG (G5B38_00650).
* Acetyl-CoA <=> Malonyl-CoA. Malonyl-CoA <=> Acetyl-CoA + CO2 (R00233, EC 4.1.1.9). Catalysed by malonyl-CoA decarboxylase: G5B38_06620.
* Acetoacetyl-CoA <=> (S)-3-Hydroxybutanoyl-CoA. (S)-3-Hydroxybutanoyl-CoA + NADP+ <=> Acetoacetyl-CoA + NADPH + H+ (R01976, EC 1.1.1.157). Catalysed by 3-hydroxybutyryl-CoA dehydrogenase: G5B38_16475.
* (S)-3-Hydroxybutanoyl-CoA <=> (R)-3-Hydroxybutanoyl-CoA (R03276, EC 5.1.2.3). Catalysed by 3-hydroxyacyl-CoA dehydrogenase / enoyl-CoA hydratase / 3-hydroxybutyryl-CoA epimerase: G5B38_06060, G5B38_14890.
* (R)-3-Hydroxybutanoyl-CoA <=> Poly-beta-hydroxybutyrate. n (R)-3-Hydroxybutanoyl-CoA <=> Poly-beta-hydroxybutyrate + n CoA (R04254, EC 2.3.1.304). Catalysed by poly[(R)-3-hydroxyalkanoate] polymerase subunit PhaC: G5B38_08160, phaC (G5B38_17145).
* Poly-beta-hydroxybutyrate <=> (R)-3-((R)-3-Hydroxybutanoyloxy)butanoate. Poly-beta-hydroxybutyrate + H2O <=> Poly[(R)-3-hydroxybutanoate]x + (R)-3-((R)-3-Hydroxybutanoyloxy)butanoate (R05118, EC 3.1.1.75). Catalysed by poly(3-hydroxybutyrate) depolymerase: phaZ (G5B38_17140).
* 3-Oxopropanoate <=> beta-Alanine. beta-Alanine + 2-Oxoglutarate <=> 3-Oxopropanoate + L-Glutamate (R00908, EC 2.6.1.19). Catalysed by 4-aminobutyrate aminotransferase: G5B38_17180.
* Methylmalonate <=> (R)-Methylmalonyl-CoA. Methylmalonate + CoA + ATP <=> (R)-Methylmalonyl-CoA + AMP + Diphosphate (R03383, EC 6.2.1.-). Catalysed by malonyl-CoA/methylmalonyl-CoA synthetase: G5B38_06625.
* Propanoyl-CoA <=> Enzyme N6-(S-propyldihydrolipoyl)lysine. Propanoyl-CoA + Enzyme N6-(dihydrolipoyl)lysine <=> CoA + Enzyme N6-(S-propyldihydrolipoyl)lysine (R10998, EC 2.3.1.168). Catalysed by 2-oxoisovalerate dehydrogenase E2 component (dihydrolipoyl transacylase): G5B38_08175.
* Fumarate <=> L-Aspartate. L-Aspartate <=> Fumarate + Ammonia (R00490, EC 4.3.1.1). Catalysed by aspartate ammonia-lyase: G5B38_20445.
* Glyoxylate + L-Aspartate <=> Oxaloacetate + Glycine. Glycine + Oxaloacetate <=> Glyoxylate + L-Aspartate (R00373, EC 2.6.1.35). Catalysed by glycine---oxaloacetate transaminase: G5B38_05525.
* L-Glutamate <=> L-Glutamine. L-Glutamine + H2O <=> L-Glutamate + Ammonia (R00256, EC 3.5.1.2, 6.3.5.5). Catalysed by glutaminase: G5B38_18320; carbamoyl-phosphate synthase large subunit: carB; carbamoyl-phosphate synthase small subunit: carA; phosphoribosylformylglycinamidine synthase subunit PurQ / glutaminase: purQ.
* L-Glutamate <=> D-Glutamate (R00260, EC 5.1.1.3). Catalysed by glutamate racemase: G5B38_00705.
* 2-Oxoglutarate <=> L-Glutamate. 2 L-Glutamate + NADP+ <=> L-Glutamine + 2-Oxoglutarate + NADPH + H+ (R00114, EC 1.4.1.13). Catalysed by glutamate synthase (NADPH) large chain: gltB; glutamate synthase (NADPH) small chain: G5B38_12325.
* L-Glutamate <=> (S)-1-Pyrroline-5-carboxylate. (S)-1-Pyrroline-5-carboxylate + NAD+ + 2 H2O <=> L-Glutamate + NADH + H+ (R00707, EC 1.2.1.88). Catalysed by RHH-type transcriptional regulator, proline utilization regulon repressor / proline dehydrogenase / delta 1-pyrroline-5-carboxylate dehydrogenase: putA.
* 2-Oxoglutarate <=> L-Glutamate. L-Glutamate + NAD+ + H2O <=> 2-Oxoglutarate + Ammonia + NADH + H+ (R00243, EC 1.4.1.3). Catalysed by glutamate dehydrogenase (NAD(P)+): G5B38_06300.
* (4R)-4-Hydroxy-2-oxoglutarate <=> L-erythro-4-Hydroxyglutamate. L-erythro-4-Hydroxyglutamate + 2-Oxoglutarate <=> (4R)-4-Hydroxy-2-oxoglutarate + L-Glutamate (R05052, EC 2.6.1.1). Catalysed by aspartate aminotransferase: G5B38_06210, G5B38_07140, G5B38_15690; aspartate aminotransferase: G5B38_14325.
* L-erythro-4-Hydroxyglutamate <=> L-1-Pyrroline-3-hydroxy-5-carboxylate. L-1-Pyrroline-3-hydroxy-5-carboxylate + NAD+ + 2 H2O <=> L-erythro-4-Hydroxyglutamate + NADH + H+ (R04444, EC 1.2.1.88). Catalysed by RHH-type transcriptional regulator, proline utilization regulon repressor / proline dehydrogenase / delta 1-pyrroline-5-carboxylate dehydrogenase: putA.
* L-erythro-4-Hydroxyglutamate <=> L-1-Pyrroline-3-hydroxy-5-carboxylate. L-1-Pyrroline-3-hydroxy-5-carboxylate + NADP+ + 2 H2O <=> L-erythro-4-Hydroxyglutamate + NADPH + H+ (R04445, EC 1.2.1.88). Catalysed by RHH-type transcriptional regulator, proline utilization regulon repressor / proline dehydrogenase / delta 1-pyrroline-5-carboxylate dehydrogenase: putA.
* L-erythro-4-Hydroxyglutamate <=> L-4-Hydroxyglutamate semialdehyde. L-erythro-4-Hydroxyglutamate + NADH + H+ <=> L-4-Hydroxyglutamate semialdehyde + NAD+ + H2O (R05051, EC 1.2.1.88). Catalysed by RHH-type transcriptional regulator, proline utilization regulon repressor / proline dehydrogenase / delta 1-pyrroline-5-carboxylate dehydrogenase: putA.
* (4R)-4-Hydroxy-2-oxoglutarate <=> L-erythro-4-Hydroxyglutamate. D-Aspartate + (4R)-4-Hydroxy-2-oxoglutarate <=> Oxaloacetate + L-erythro-4-Hydroxyglutamate (R05053, EC 2.6.1.21). Catalysed by D-alanine transaminase: G5B38_14225.
* Glyoxylate <=> Glycolate. Glycolate + Acceptor <=> Glyoxylate + Reduced acceptor (R00476, EC 1.1.99.14). Catalysed by glycolate dehydrogenase FAD-linked subunit: G5B38_13950; glycolate dehydrogenase FAD-binding subunit: glcE; glycolate dehydrogenase iron-sulfur subunit: glcF.
* L-Serine + Glyoxylate <=> Glycine + Hydroxypyruvate. L-Serine + Pyruvate <=> Hydroxypyruvate + L-Alanine (R00585, EC 2.6.1.51). Catalysed by alanine-glyoxylate transaminase / serine-glyoxylate transaminase / serine-pyruvate transaminase: G5B38_07440.
* Glycine <=> L-2-Amino-3-oxobutanoic acid. Acetyl-CoA + Glycine <=> CoA + L-2-Amino-3-oxobutanoic acid (R00371, EC 2.3.1.29). Catalysed by glycine C-acetyltransferase: G5B38_12760.
* Glycine <=> L-Threonine. L-Threonine <=> Glycine + Acetaldehyde (R00751, EC 4.1.2.48). Catalysed by threonine aldolase: G5B38_07995.
* L-Threonine <=> L-2-Amino-3-oxobutanoic acid. L-Threonine + NAD+ <=> L-2-Amino-3-oxobutanoic acid + NADH + H+ (R01465, EC 1.1.1.103). Catalysed by threonine 3-dehydrogenase: tdh (G5B38_12770).
* L-Aspartate <=> D-Aspartate (R00491, EC 5.1.1.13). Catalysed by aspartate racemase: G5B38_17055.
* Acetate <=> Acetyl-CoA. ATP + Acetate + CoA <=> ADP + Acetyl-CoA + Orthophosphate (R00229, EC 6.2.1.13). Catalysed by acetate---CoA ligase (ADP-forming): G5B38_12590.
* Acetate <=> Acetyl adenylate. ATP + Acetate <=> Diphosphate + Acetyl adenylate (R00316, EC 6.2.1.1). Catalysed by acetyl-CoA synthetase: G5B38_00405, acs.
* Acetyl adenylate <=> Acetyl-CoA. Acetyl adenylate + CoA <=> AMP + Acetyl-CoA (R00236, EC 6.2.1.1). Catalysed by acetyl-CoA synthetase: G5B38_00405, acs.
* Acetaldehyde <=> Acetate. Acetaldehyde + NAD+ + H2O <=> Acetate + NADH + H+ (R00710, EC 1.2.1.3). Catalysed by aldehyde dehydrogenase (NAD+): G5B38_07630, G5B38_11555, G5B38_17475.
* Phosphonoacetaldehyde <=> Phosphonoacetate. Phosphonoacetaldehyde + NAD+ + H2O <=> Phosphonoacetate + NADH + H+ (R04251, EC 1.2.1.-). Catalysed by phosphonoacetaldehyde dehydrogenase: phnY (G5B38_01300), phnY (G5B38_14165).
* Phosphonoacetate <=> Acetate. Phosphonoacetate + H2O <=> Acetate + Orthophosphate (R00318, EC 3.11.1.2). Catalysed by phosphonoacetate hydrolase: phnA (G5B38_01295), phnA (G5B38_14160).
* alpha-D-Ribose 1-methylphosphonate 5-triphosphate <=> alpha-D-Ribose 1-methylphosphonate 5-phosphate. alpha-D-Ribose 1-methylphosphonate 5-triphosphate + H2O <=> alpha-D-Ribose 1-methylphosphonate 5-phosphate + Diphosphate (R10186, EC 3.6.1.63). Catalysed by alpha-D-ribose 1-methylphosphonate 5-triphosphate diphosphatase: G5B38_07910.
* alpha-D-Ribose 1,2-cyclic phosphate 5-phosphate <=> D-Ribose 1,5-bisphosphate. alpha-D-Ribose 1,2-cyclic phosphate 5-phosphate + H2O <=> D-Ribose 1,5-bisphosphate (R10205, EC 3.1.4.55). Catalysed by phosphoribosyl 1,2-cyclic phosphate phosphodiesterase: G5B38_04600.
* Pyruvate <=> (R)-Lactate. (R)-Lactate + 2 Ferricytochrome c <=> Pyruvate + 2 Ferrocytochrome c + 2 H+ (R00197, EC 1.1.2.4). Catalysed by D-lactate dehydrogenase (cytochrome): G5B38_00125, G5B38_20840.
* Pyruvate <=> Acetyl-CoA. Pyruvate + CoA + NAD+ <=> Acetyl-CoA + CO2 + NADH + H+ (R00209, EC 1.2.1.104). Catalysed by pyruvate dehydrogenase E1 component subunit alpha: pdhA (G5B38_13015); pyruvate dehydrogenase E1 component subunit beta: G5B38_13025; pyruvate dehydrogenase E1 component: aceE (G5B38_03060); dihydrolipoyl dehydrogenase: lpdA, G5B38_14880; pyruvate dehydrogenase E2 component (dihydrolipoyllysine-residue acetyltransferase): G5B38_03055, G5B38_13030.
* Pyruvate <=> L-Cysteine. L-Cysteine + H2O <=> Hydrogen sulfide + Pyruvate + Ammonia (R00782, EC 4.4.1.13, 4.4.1.28). Catalysed by cysteine-S-conjugate beta-lyase: G5B38_16220; L-cysteine desulfidase: G5B38_10530.
* L-Cystine <=> Thiocysteine. L-Cystine + H2O <=> Pyruvate + Ammonia + Thiocysteine (R02408, EC 4.4.1.13). Catalysed by cysteine-S-conjugate beta-lyase: G5B38_16220.
* L-Cysteate <=> 3-Sulfopyruvate. L-Cysteate + 2-Oxoglutarate <=> 3-Sulfopyruvate + L-Glutamate (R02433, EC 2.6.1.1). Catalysed by aspartate aminotransferase: G5B38_06210, G5B38_07140, G5B38_15690; aspartate aminotransferase: G5B38_14325.
* L-Cysteate <=> Pyruvate. L-Cysteate + H2O <=> Pyruvate + HSO3- + Ammonia (R07634, EC 4.4.1.25). Catalysed by L-cysteate sulfo-lyase: G5B38_17050.
* Pyruvate <=> D-Alanine. D-Alanine + 2-Oxoglutarate <=> Pyruvate + D-Glutamate (R01148, EC 2.6.1.21). Catalysed by D-alanine transaminase: G5B38_14225.
* D-Alanine <=> D-Alanyl-D-alanine. ATP + 2 D-Alanine <=> ADP + Orthophosphate + D-Alanyl-D-alanine (R01150, EC 6.3.2.4). Catalysed by D-alanine-D-alanine ligase: G5B38_17830.
* Pyruvate <=> D-Alanine. D-Amino acid + Pyruvate <=> 2-Oxo acid + D-Alanine (R01344, EC 2.6.1.21). Catalysed by D-alanine transaminase: G5B38_14225.
* Pyruvate <=> Mercaptopyruvate. Mercaptopyruvate + Thioredoxin <=> Hydrogen sulfide + Pyruvate + Thioredoxin disulfide (R03105, EC 2.8.1.2). Catalysed by thiosulfate/3-mercaptopyruvate sulfurtransferase: sseA (G5B38_14330).
* 3-Sulfinylpyruvate <=> 3-Sulfino-L-alanine. 3-Sulfino-L-alanine + 2-Oxoglutarate <=> 3-Sulfinylpyruvate + L-Glutamate (R02619, EC 2.6.1.1). Catalysed by aspartate aminotransferase: G5B38_06210, G5B38_07140, G5B38_15690; aspartate aminotransferase: G5B38_14325.
* L-Cysteine + [Enzyme]-cysteine <=> [Enzyme]-S-sulfanylcysteine. [Enzyme]-cysteine + L-Cysteine <=> [Enzyme]-S-sulfanylcysteine + L-Alanine (R07460, EC 2.8.1.7). Catalysed by cysteine desulfurase: G5B38_01145.
* Sulfoacetaldehyde <=> Acetyl phosphate. Sulfoacetaldehyde + Orthophosphate <=> Acetyl phosphate + Sulfite (R05651, EC 2.3.3.15). Catalysed by sulfoacetaldehyde acetyltransferase: xsc (G5B38_14025).
* Taurine <=> Sulfoacetaldehyde. Taurine + Pyruvate <=> Sulfoacetaldehyde + L-Alanine (R05652, EC 2.6.1.77). Catalysed by taurine-pyruvate aminotransferase: G5B38_09475.
* Mercaptopyruvate <=> L-Cysteine. L-Cysteine + 2-Oxoglutarate <=> Mercaptopyruvate + Glutamate (R00896, EC 2.6.1.1). Catalysed by aspartate aminotransferase: G5B38_06210, G5B38_07140, G5B38_15690; aspartate aminotransferase: G5B38_14325.
* Methylglyoxal <=> Hydroxyacetone. Methylglyoxal + NADPH + H+ <=> Hydroxyacetone + NADP+ (R02528, EC 1.1.1.-). Catalysed by NADP-dependent alcohol dehydrogenase: G5B38_19185.
* Phosphoenolpyruvate <=> Pyruvate. Nucleoside triphosphate + Pyruvate <=> NDP + Phosphoenolpyruvate (R02320, EC 2.7.1.40). Catalysed by pyruvate kinase: pyk.
* Glyoxylate <=> Glycolate. Glycolate + NAD+ <=> Glyoxylate + NADH + H+ (R00717, EC 1.1.1.26). Catalysed by glyoxylate reductase: G5B38_01390.
* 2-Oxoglutarate <=> Succinyl-CoA. 2-Oxoglutarate + CoA + NAD+ <=> Succinyl-CoA + CO2 + NADH + H+ (R08549, EC 1.2.1.105). Catalysed by 2-oxoglutarate dehydrogenase E1 component: G5B38_15415; dihydrolipoyl dehydrogenase: lpdA, G5B38_14880; 2-oxoglutarate dehydrogenase E2 component (dihydrolipoamide succinyltransferase): odhB.
* D-Glutamate <=> D-Glutamine. D-Glutamine + H2O <=> D-Glutamate + Ammonia (R01579, EC 3.5.1.2). Catalysed by glutaminase: G5B38_18320; phosphoribosylformylglycinamidine synthase subunit PurQ / glutaminase: purQ.
* D-Glutamate <=> 5-Oxo-D-proline. D-Glutamate <=> 5-Oxo-D-proline + H2O (R01583, EC 4.2.1.48). Catalysed by D-glutamate cyclase: G5B38_21360.
* (3S)-Citramalyl-CoA <=> (S)-2-Methylmalate. Succinyl-CoA + (S)-2-Methylmalate <=> Succinate + (3S)-Citramalyl-CoA (R03154, EC 2.8.3.22). Catalysed by itaconate CoA-transferase: G5B38_13730.
* Long-chain acyl-[acyl-carrier protein] <=> 5'-Methylthioadenosine. Acyl-[acyl-carrier protein] + S-Adenosyl-L-methionine <=> Acyl-carrier protein + 5'-Methylthioadenosine + N-Acyl-L-homoserine lactone (R08940, EC 2.3.1.184). Catalysed by acyl homoserine lactone synthase: G5B38_08450.
* Succinate semialdehyde <=> 2,4-Dihydroxyhept-2-enedioate. Succinate semialdehyde + Pyruvate <=> 2,4-Dihydroxyhept-2-enedioate (R01647, EC 4.1.2.52). Catalysed by 4-hydroxy-2-oxoheptanedioate aldolase: G5B38_15210, G5B38_20645.
* 2-Methylpropanoyl-CoA <=> 2-Methylprop-2-enoyl-CoA. 2-Methylpropanoyl-CoA + Acceptor <=> 2-Methylprop-2-enoyl-CoA + Reduced acceptor (R02661, EC 1.3.8.7). Catalysed by acyl-CoA dehydrogenase: G5B38_05465, G5B38_08145, G5B38_09440, G5B38_10260, G5B38_10710.
* 2-Methylprop-2-enoyl-CoA <=> (S)-3-Hydroxyisobutyryl-CoA. 2-Methylprop-2-enoyl-CoA + H2O <=> (S)-3-Hydroxyisobutyryl-CoA (R04224, EC 4.2.1.17). Catalysed by 3-hydroxyacyl-CoA dehydrogenase / enoyl-CoA hydratase / 3-hydroxybutyryl-CoA epimerase: G5B38_06060, G5B38_14890.
* (S)-3-Hydroxyisobutyrate <=> (S)-Methylmalonate semialdehyde. (S)-3-Hydroxyisobutyrate + NAD+ <=> (S)-Methylmalonate semialdehyde + NADH + H+ (R05066, EC 1.1.1.31). Catalysed by 3-hydroxyisobutyrate dehydrogenase: mmsB (G5B38_03185), G5B38_06370, G5B38_08330, G5B38_12570.
* (S)-Methylmalonate semialdehyde <=> Propanoyl-CoA. (S)-Methylmalonate semialdehyde + CoA + NAD+ <=> Propanoyl-CoA + CO2 + NADH + H+ (R00935, EC 1.2.1.27). Catalysed by malonate-semialdehyde dehydrogenase (acetylating) / methylmalonate-semialdehyde dehydrogenase: G5B38_03160.
* (S)-Methylmalonate semialdehyde <=> Methylmalonate. (S)-Methylmalonate semialdehyde + NAD+ + H2O <=> Methylmalonate + NADH + H+ (R03869, EC 1.2.1.3). Catalysed by aldehyde dehydrogenase (NAD+): G5B38_07630, G5B38_11555, G5B38_17475.
* 2-Methylpropanoyl-CoA <=> [Dihydrolipoyllysine-residue (2-methylpropanoyl)transferase] S-(2-methylpropanoyl)dihydrolipoyllysine. 2-Methylpropanoyl-CoA + Enzyme N6-(dihydrolipoyl)lysine <=> CoA + [Dihydrolipoyllysine-residue (2-methylpropanoyl)transferase] S-(2-methylpropanoyl)dihydrolipoyllysine (R02662, EC 2.3.1.168). Catalysed by 2-oxoisovalerate dehydrogenase E2 component (dihydrolipoyl transacylase): G5B38_08175.
* D-Phenylalanine <=> Phenylpyruvate. D-Phenylalanine + H2O + Quinone <=> Phenylpyruvate + Ammonia + Hydroquinone (R01374, EC 1.4.5.1). Catalysed by D-amino-acid dehydrogenase: G5B38_16150.
* Phenylpyruvate <=> 2-Hydroxyphenylacetate. Phenylpyruvate + Oxygen <=> 2-Hydroxyphenylacetate + CO2 (R01372, EC 1.13.11.27). Catalysed by 4-hydroxyphenylpyruvate dioxygenase: hppD.
* D-Phenylalanine <=> Phenylpyruvate. D-Phenylalanine + 2-Oxoglutarate <=> Phenylpyruvate + D-Glutamate (R01582, EC 2.6.1.21). Catalysed by D-alanine transaminase: G5B38_14225.
* 2-Phenylacetamide <=> Phenylacetic acid. 2-Phenylacetamide + H2O <=> Phenylacetic acid + Ammonia (R02540, EC 3.5.1.4). Catalysed by amidase: G5B38_04055, G5B38_09410.
* Phenylacetic acid <=> Phenylacetaldehyde. Phenylacetaldehyde + NAD+ + H2O <=> Phenylacetic acid + NADH + H+ (R02536, EC 1.2.1.39). Catalysed by phenylacetaldehyde dehydrogenase: G5B38_06495, G5B38_06525.
* 3-Fumarylpyruvate <=> Fumarate + Pyruvate. 3-Fumarylpyruvate + H2O <=> Fumarate + Pyruvate (R01085, EC 3.7.1.20). Catalysed by fumarylpyruvate hydrolase: G5B38_16400.
* L-Phenylalanine <=> 2-Phenylacetamide. L-Phenylalanine + Oxygen <=> 2-Phenylacetamide + CO2 (R00698, EC 1.11.1.21). Catalysed by catalase-peroxidase: katG (G5B38_02010).
* 4-Hydroxyphenylacetaldehyde <=> 4-Hydroxyphenylacetate. 4-Hydroxyphenylacetaldehyde + NAD+ + H2O <=> 4-Hydroxyphenylacetate + NADH + H+ (R02695, EC 1.2.1.39). Catalysed by phenylacetaldehyde dehydrogenase: G5B38_06495, G5B38_06525.
* 4-Hydroxyphenylacetate <=> 3,4-Dihydroxyphenylacetate. 4-Hydroxyphenylacetate + Oxygen + NADH + H+ <=> 3,4-Dihydroxyphenylacetate + NAD+ + H2O (R02698, EC 1.14.14.9). Catalysed by 4-hydroxyphenylacetate 3-monooxygenase: G5B38_20485.
* 4-Coumaryl alcohol <=> p-Hydroxyphenyl lignin (R04007, EC 1.11.1.21). Catalysed by catalase-peroxidase: katG.
* Coniferyl alcohol <=> Guaiacyl lignin (R02596, EC 1.11.1.21). Catalysed by catalase-peroxidase: katG.
* Sinapyl alcohol <=> Syringyl lignin (R03919, EC 1.11.1.21). Catalysed by catalase-peroxidase: katG.
* Itaconate <=> Itaconyl-CoA. ATP + Itaconate + CoA <=> ADP + Orthophosphate + Itaconyl-CoA (R02404, EC 6.2.1.5). Catalysed by succinyl-CoA synthetase alpha subunit: sucD; succinyl-CoA synthetase beta subunit: sucC.
* Itaconate <=> Itaconyl-CoA. Succinyl-CoA + Itaconate <=> Succinate + Itaconyl-CoA (R02407, EC 2.8.3.-). Catalysed by itaconate CoA-transferase: G5B38_13730.
* GTP <=> GMP. GTP + H2O <=> GMP + Diphosphate (R00426, EC 3.6.1.9). Catalysed by nucleoside triphosphate diphosphatase: mazG.
* GTP <=> Guanosine 3'-diphosphate 5'-triphosphate. ATP + GTP <=> AMP + Guanosine 3'-diphosphate 5'-triphosphate (R00429, EC 2.7.6.5). Catalysed by GTP diphosphokinase / guanosine-3',5'-bis(diphosphate) 3'-diphosphatase: G5B38_16305.
* Guanosine 3'-diphosphate 5'-triphosphate <=> Guanosine 3',5'-bis(diphosphate). Guanosine 3'-diphosphate 5'-triphosphate + H2O <=> Guanosine 3',5'-bis(diphosphate) + Orthophosphate (R03409, EC 3.6.1.11, 3.6.1.40). Catalysed by exopolyphosphatase / guanosine-5'-triphosphate,3'-diphosphate pyrophosphatase: G5B38_00890, G5B38_18560.
* Guanosine 3',5'-bis(diphosphate) <=> GDP. Guanosine 3',5'-bis(diphosphate) + H2O <=> GDP + Diphosphate (R00336, EC 3.1.7.2). Catalysed by GTP diphosphokinase / guanosine-3',5'-bis(diphosphate) 3'-diphosphatase: G5B38_16305.
* GDP <=> GTP. GTP + Pyruvate <=> GDP + Phosphoenolpyruvate (R00430, EC 2.7.1.40). Catalysed by pyruvate kinase: pyk.
* Guanine <=> GMP. GMP + Diphosphate <=> Guanine + 5-Phospho-alpha-D-ribose 1-diphosphate (R01229, EC 2.4.2.22, 2.4.2.8). Catalysed by hypoxanthine phosphoribosyltransferase: hpt (G5B38_02100); xanthine phosphoribosyltransferase: gpt (G5B38_00815).
* Xanthine <=> Xanthosine 5'-phosphate. Xanthosine 5'-phosphate + Diphosphate <=> Xanthine + 5-Phospho-alpha-D-ribose 1-diphosphate (R02142, EC 2.4.2.22, 2.4.2.8). Catalysed by hypoxanthine phosphoribosyltransferase: hpt; xanthine phosphoribosyltransferase: gpt.
* Xanthosine 5'-phosphate <=> Xanthosine. Xanthosine 5'-phosphate + H2O <=> Xanthosine + Orthophosphate (R02719, EC 3.1.3.5). Catalysed by 5'/3'-nucleotidase: surE; 5'-nucleotidase / UDP-sugar diphosphatase: G5B38_05980.
* Xanthosine <=> Xanthine. Xanthosine + Orthophosphate <=> Xanthine + alpha-D-Ribose 1-phosphate (R02297, EC 2.4.2.1). Catalysed by purine-nucleoside phosphorylase: deoD.
* dGTP <=> dGMP. dGTP + H2O <=> dGMP + Diphosphate (R01855, EC 3.6.1.-). Catalysed by XTP/dITP diphosphohydrolase: rdgB (G5B38_11795).
* dGTP <=> Deoxyguanosine. dGTP + H2O <=> Deoxyguanosine + Triphosphate (R01856, EC 3.1.5.1). Catalysed by dGTPase: G5B38_03820.
* Deoxyguanosine <=> dGMP. dGMP + H2O <=> Deoxyguanosine + Orthophosphate (R01968, EC 3.1.3.5, 3.1.3.89). Catalysed by 5'/3'-nucleotidase: surE; 5'-nucleotidase: G5B38_11965; 5'-nucleotidase / UDP-sugar diphosphatase: G5B38_05980.
* Deoxyguanosine <=> Guanine. Deoxyguanosine + Orthophosphate <=> Guanine + 2-Deoxy-D-ribose 1-phosphate (R01969, EC 2.4.2.1). Catalysed by purine-nucleoside phosphorylase: deoD.
* Dihydrofolate <=> Folate. Dihydrofolate + NAD+ <=> Folate + NADH + H+ (R02235, EC 1.5.1.3). Catalysed by dihydrofolate reductase: G5B38_06170.
* Folate <=> Tetrahydrofolate. Tetrahydrofolate + 2 NAD+ <=> Folate + 2 NADH + 2 H+ (R00937, EC 1.5.1.3). Catalysed by dihydrofolate reductase: G5B38_06170.
* Folinic acid <=> 5,10-Methenyltetrahydrofolate. ATP + Folinic acid + H+ <=> ADP + Orthophosphate + 5,10-Methenyltetrahydrofolate (R02301, EC 6.3.3.2). Catalysed by 5-formyltetrahydrofolate cyclo-ligase: G5B38_04265, G5B38_17890.
* Tetrahydrofolate <=> 10-Formyltetrahydrofolate. L-Methionyl-tRNA + 10-Formyltetrahydrofolate <=> Tetrahydrofolate + N-Formylmethionyl-tRNA (R03940, EC 2.1.2.9). Catalysed by methionyl-tRNA formyltransferase: G5B38_16235.
* Tetrahydrofolate <=> 5,10-Methenyltetrahydrofolate. 5'-Phosphoribosylglycinamide + 5,10-Methenyltetrahydrofolate + H2O <=> 5'-Phosphoribosyl-N-formylglycinamide + Tetrahydrofolate (R04326, EC 2.1.2.2). Catalysed by phosphoribosylglycinamide formyltransferase 1: G5B38_03645.
* Folate <=> Tetrahydrofolate. Tetrahydrofolate + 2 NADP+ <=> Folate + 2 NADPH + 2 H+ (R00940, EC 1.5.1.3). Catalysed by dihydrofolate reductase: G5B38_06170.
* Dihydrofolate <=> Folate. Dihydrofolate + NADP+ <=> Folate + NADPH + H+ (R02236, EC 1.5.1.3). Catalysed by dihydrofolate reductase: G5B38_06170.
* L-Methionine <=> Methanethiol. O-Acetyl-L-homoserine + Methanethiol <=> L-Methionine + Acetate (R00651, EC 2.5.1.49). Catalysed by O-acetylhomoserine (thiol)-lyase: G5B38_18110.
* Thiosulfate <=> Sulfite. Thiosulfate + Cyanide ion <=> Sulfite + Thiocyanate (R01931, EC 2.8.1.1). Catalysed by thiosulfate/3-mercaptopyruvate sulfurtransferase: sseA.
* AMP <=> Adenine. AMP + H2O <=> Adenine + D-Ribose 5-phosphate (R00182, EC 3.2.2.4). Catalysed by AMP nucleosidase: G5B38_12170.
* Adenosine <=> Adenine. Adenosine + Orthophosphate <=> Adenine + alpha-D-Ribose 1-phosphate (R01561, EC 2.4.2.1). Catalysed by purine-nucleoside phosphorylase: deoD; purine-nucleoside/S-methyl-5'-thioadenosine phosphorylase / adenosine deaminase: pgeF.
* AMP <=> Adenine. AMP + Diphosphate <=> Adenine + 5-Phospho-alpha-D-ribose 1-diphosphate (R00190, EC 2.4.2.7). Catalysed by adenine phosphoribosyltransferase: G5B38_05970, G5B38_20660.
* ATP <=> AMP. ATP + H2O <=> AMP + Diphosphate (R00087, EC 3.6.1.9). Catalysed by nucleoside triphosphate diphosphatase: mazG.
* 3',5'-Cyclic AMP <=> AMP. 3',5'-Cyclic AMP + H2O <=> AMP (R00191, EC 3.1.4.53). Catalysed by 3',5'-cyclic-AMP phosphodiesterase: G5B38_04535, G5B38_18410.
* dATP <=> dADP. dATP + Pyruvate <=> dADP + Phosphoenolpyruvate (R01138, EC 2.7.1.40). Catalysed by pyruvate kinase: pyk.
* dADP <=> dAMP. ATP + dAMP <=> ADP + dADP (R01547, EC 2.7.4.3). Catalysed by adenylate kinase: G5B38_16775.
* dAMP <=> Deoxyadenosine. dAMP + H2O <=> Deoxyadenosine + Orthophosphate (R02088, EC 3.1.3.5, 3.1.3.89). Catalysed by 5'/3'-nucleotidase: surE; 5'-nucleotidase: G5B38_11965; 5'-nucleotidase / UDP-sugar diphosphatase: G5B38_05980.
* Deoxyadenosine <=> Adenine. Deoxyadenosine + Orthophosphate <=> Adenine + 2-Deoxy-D-ribose 1-phosphate (R02557, EC 2.4.2.1). Catalysed by purine-nucleoside phosphorylase: deoD.
* Sulfite <=> Sulfate. Sulfite + Quinone + H2O <=> Sulfate + Hydroquinone (R11487, EC 1.8.5.6). Catalysed by sulfite dehydrogenase (quinone) subunit SoeA: G5B38_14035; sulfite dehydrogenase (quinone) subunit SoeB: G5B38_14040; sulfite dehydrogenase (quinone) subunit SoeC: G5B38_14045.
* L-Methionine <=> L-Methionine S-oxide. L-Methionine + Thioredoxin disulfide + H2O <=> L-Methionine S-oxide + Thioredoxin (R02025, EC 1.8.4.14). Catalysed by L-methionine (R)-S-oxide reductase: G5B38_08855.
* Cob(I)yrinate a,c diamide <=> Adenosyl cobyrinate a,c diamide. Cob(I)yrinate a,c diamide + ATP <=> Adenosyl cobyrinate a,c diamide + Triphosphate (R05220, EC 2.5.1.17). Catalysed by cob(I)alamin adenosyltransferase: G5B38_16495; cob(I)alamin adenosyltransferase: cobO.
* 1-(5'-Phosphoribosyl)-5-amino-4-imidazolecarboxamide <=> 5-Amino-4-imidazolecarboxyamide. 1-(5'-Phosphoribosyl)-5-amino-4-imidazolecarboxamide + Diphosphate <=> 5-Amino-4-imidazolecarboxyamide + 5-Phospho-alpha-D-ribose 1-diphosphate (R04378, EC 2.4.2.7). Catalysed by adenine phosphoribosyltransferase: G5B38_05970, G5B38_20660.
* Hypoxanthine <=> Adenine. Adenine + H2O <=> Hypoxanthine + Ammonia (R01244, EC 3.5.4.2). Catalysed by adenine deaminase: ade (G5B38_03690).
* Hypoxanthine <=> Deoxyinosine. Deoxyinosine + Orthophosphate <=> Hypoxanthine + 2-Deoxy-D-ribose 1-phosphate (R02748, EC 2.4.2.1). Catalysed by purine-nucleoside phosphorylase: deoD.
* IMP <=> Hypoxanthine. IMP + Diphosphate <=> Hypoxanthine + 5-Phospho-alpha-D-ribose 1-diphosphate (R01132, EC 2.4.2.8). Catalysed by hypoxanthine phosphoribosyltransferase: hpt.
* Dimethylallyl diphosphate <=> tRNA containing 6-isopentenyladenosine. Dimethylallyl diphosphate + tRNA adenine <=> Diphosphate + tRNA containing 6-isopentenyladenosine (R01122, EC 2.5.1.75). Catalysed by tRNA dimethylallyltransferase: miaA (G5B38_01765).
* 3-Methyl-2-oxobutanoic acid <=> L-Valine. L-Valine + H2O + NAD+ <=> 3-Methyl-2-oxobutanoic acid + Ammonia + NADH + H+ (R01434, EC 1.4.1.9). Catalysed by leucine dehydrogenase: G5B38_08195.
* 3-Methyl-2-oxobutanoic acid <=> [Dihydrolipoyllysine-residue (2-methylpropanoyl)transferase] S-(2-methylpropanoyl)dihydrolipoyllysine. 3-Methyl-2-oxobutanoic acid + Enzyme N6-(lipoyl)lysine <=> [Dihydrolipoyllysine-residue (2-methylpropanoyl)transferase] S-(2-methylpropanoyl)dihydrolipoyllysine + CO2 (R01701, EC 1.2.4.4). Catalysed by 2-oxoisovalerate dehydrogenase E1 component subunit alpha: G5B38_08185; 2-oxoisovalerate dehydrogenase E1 component subunit beta: G5B38_08180; 2-oxoisovalerate dehydrogenase E1 component: G5B38_10220, G5B38_10775.
* 2-Oxobutanoate <=> 2-(alpha-Hydroxypropyl)thiamine diphosphate. 2-Oxobutanoate + Thiamin diphosphate <=> 2-(alpha-Hydroxypropyl)thiamine diphosphate + CO2 (R10996, EC 1.2.4.4). Catalysed by 2-oxoisovalerate dehydrogenase E1 component subunit alpha: G5B38_08185; 2-oxoisovalerate dehydrogenase E1 component subunit beta: G5B38_08180; 2-oxoisovalerate dehydrogenase E1 component: G5B38_10220, G5B38_10775.
* 2-(alpha-Hydroxypropyl)thiamine diphosphate <=> Enzyme N6-(S-propyldihydrolipoyl)lysine. 2-(alpha-Hydroxypropyl)thiamine diphosphate + Enzyme N6-(lipoyl)lysine <=> Enzyme N6-(S-propyldihydrolipoyl)lysine + Thiamin diphosphate (R10997, EC 1.2.4.4). Catalysed by 2-oxoisovalerate dehydrogenase E1 component subunit alpha: G5B38_08185; 2-oxoisovalerate dehydrogenase E1 component subunit beta: G5B38_08180; 2-oxoisovalerate dehydrogenase E1 component: G5B38_10220, G5B38_10775.
* (S)-3-Methyl-2-oxopentanoic acid <=> L-Isoleucine. L-Isoleucine + NAD+ + H2O <=> (S)-3-Methyl-2-oxopentanoic acid + Ammonia + NADH + H+ (R02196, EC 1.4.1.9). Catalysed by leucine dehydrogenase: G5B38_08195.
* (S)-3-Methyl-2-oxopentanoic acid <=> [Dihydrolipoyllysine-residue (2-methylpropanoyl)transferase] S-(2-methylbutanoyl)dihydrolipoyllysine. (S)-3-Methyl-2-oxopentanoic acid + Enzyme N6-(lipoyl)lysine <=> [Dihydrolipoyllysine-residue (2-methylpropanoyl)transferase] S-(2-methylbutanoyl)dihydrolipoyllysine + CO2 (R04225, EC 1.2.4.4). Catalysed by 2-oxoisovalerate dehydrogenase E1 component subunit alpha: G5B38_08185; 2-oxoisovalerate dehydrogenase E1 component subunit beta: G5B38_08180; 2-oxoisovalerate dehydrogenase E1 component: G5B38_10220, G5B38_10775.
* (S)-2-Methylbutanoyl-CoA <=> [Dihydrolipoyllysine-residue (2-methylpropanoyl)transferase] S-(2-methylbutanoyl)dihydrolipoyllysine. (S)-2-Methylbutanoyl-CoA + Enzyme N6-(dihydrolipoyl)lysine <=> CoA + [Dihydrolipoyllysine-residue (2-methylpropanoyl)transferase] S-(2-methylbutanoyl)dihydrolipoyllysine (R03174, EC 2.3.1.168). Catalysed by 2-oxoisovalerate dehydrogenase E2 component (dihydrolipoyl transacylase): G5B38_08175.

The pathway described above: Metabolic pathways - Pseudohalocynthiibacter aestuariivivens
KEGG pathway paed01100
